AGORA2 Bacillus cereus BAG2X1 3: Pyrimidine synthesis
Organism: Bacillus cereus BAG2X1 3
23 reactions and 24 genes.

1. Carbamoyl-Phosphate Synthase (Glutamine-Hydrolysing) (CBPS), EC 6.3.5.5
   2 ATP + L-glutamine + H2O + Bicarbonate => 2 ADP + Carbamoyl phosphate + L-glutamate + 2 H+ + phosphate  (cytosol)
   Genes: 1053181.3.1383_4.peg or 1053181.3.1384_1.peg

2. aspartate carbamoyltransferase (ASPCT), EC 2.1.3.2
   L-aspartate + Carbamoyl phosphate => N-Carbamoyl-L-aspartate + H+ + phosphate  (cytosol)
   Genes: 1053181.3.1381_5.peg

3. Dihydroorotase (DHORTS), EC 3.5.2.3
   (S)-dihydroorotate + H2O <=> N-Carbamoyl-L-aspartate + H+  (cytosol)
   Genes: 1053181.3.1382_6.peg

4. CTP Synthase (Glutamine) (CTPS2), EC 6.3.4.2
   ATP + L-glutamine + H2O + UTP => ADP + CTP + L-glutamate + 2 H+ + phosphate  (cytosol)
   Genes: 1053181.3.23_19.peg

5. dihydoorotic acid dehydrogenase (quinone8) (DHORD2), EC 1.3.5.2
   (S)-dihydroorotate + Ubiquinone-8 => Orotate + Ubiquinol-8  (cytosol)
   Genes: ICY_RS06975 and (WP_000983349.1 or ICY_RS06970)

6. Orotidine-5-phosphate pyrophosphate phosphoribosyltransferase (OROTPT), EC 2.4.2.10
   Orotate + 5-Phospho-alpha-D-ribose 1-diphosphate => Orotidine 5-phosphate + Diphosphate  (cytosol)
   Genes: 1053181.3.1388_13.peg

7. Orotidine-5-Phosphate Decarboxylase (OMPDC), EC 4.1.1.23
   H+ + Orotidine 5-phosphate => CO2 + UMP  (cytosol)
   Genes: 1053181.3.1387_14.peg

8. dihydroorotic acid (menaquinone-8) (DHORD5), EC 1.3.5.2
   (S)-dihydroorotate + Menaquinone 8 => Menaquinol 8 + Orotate  (cytosol)
   Genes: (WP_000983349.1 or ICY_RS06970) and ICY_RS06975

9. Uridine Kinase (ATP:Uridine) (URIK1), EC 2.7.1.213, 2.7.1.48
   ATP + Uridine => ADP + H+ + UMP  (cytosol)
   Genes: ICY_RS04520 or (ICY_RS10305 or ICY_RS10080 or WP_000537084.1 or WP_001080328.1 or WP_001097691.1)

10. cytidine kinase (dCTP:Cytidine) (URIK10), EC 2.7.1.48
   Cytidine + dCTP => CMP + dCDP + H+  (cytosol)
   Genes: ICY_RS04520

11. cytidine kinase (dUTP:Cytidine) (URIK11), EC 2.7.1.48
   Cytidine + dUTP => CMP + dUDP + H+  (cytosol)
   Genes: ICY_RS04520

12. cytidine kinase (dATP:Cytidine) (URIK12), EC 2.7.1.48
   Cytidine + dATP => CMP + dADP + H+  (cytosol)
   Genes: ICY_RS04520

13. cytidine kinase (dGTP:Cytidine) (URIK13), EC 2.7.1.48
   Cytidine + dGTP => CMP + dGDP + H+  (cytosol)
   Genes: ICY_RS04520

14. cytidine kinase (dTTP:Cytidine) (URIK14), EC 2.7.1.48
   Cytidine + dTTP => CMP + dTDP + H+  (cytosol)
   Genes: ICY_RS04520

15. uridine kinase (GTP:Uridine) (URIK2), EC 2.7.1.48
   GTP + Uridine => GDP + H+ + UMP  (cytosol)
   Genes: ICY_RS04520 or (WP_001097691.1 or WP_001080328.1 or WP_000537084.1 or ICY_RS10080 or ICY_RS10305)

16. uridine kinase (ITP:Uridine) (URIK3), EC 2.7.1.48
   ITP(3-) + Uridine => H+ + IDP(3-) + UMP  (cytosol)
   Genes: ICY_RS04520 or (ICY_RS10080 or WP_001097691.1 or WP_000537084.1 or WP_001080328.1 or ICY_RS10305)

17. uridine kinase (UTP:Uridine) (URIK4), EC 2.7.1.48
   Uridine + UTP => H+ + UDP + UMP  (cytosol)
   Genes: ICY_RS04520

18. uridine kinase (dCTP:Uridine) (URIK5), EC 2.7.1.48
   dCTP + Uridine => dCDP + H+ + UMP  (cytosol)
   Genes: ICY_RS04520

19. uridine kinase (dUTP:Uridine) (URIK6), EC 2.7.1.48
   dUTP + Uridine => dUDP + H+ + UMP  (cytosol)
   Genes: ICY_RS04520

20. uridine kinase (dATP:Uridine) (URIK7), EC 2.7.1.48
   dATP + Uridine => dADP + H+ + UMP  (cytosol)
   Genes: ICY_RS04520

21. uridine kinase (dGTP:Uridine) (URIK8), EC 2.7.1.48
   dGTP + Uridine => dGDP + H+ + UMP  (cytosol)
   Genes: ICY_RS04520

22. uridine kinase (dTTP:Uridine) (URIK9), EC 2.7.1.48
   dTTP + Uridine => dTDP + H+ + UMP  (cytosol)
   Genes: ICY_RS04520

23. yUMP synthetase (YUMPS), EC 4.2.1.70
   alpha-D-Ribose 5-phosphate + uracil <=> H2O + Pseudouridine 5-phosphate  (cytosol)
   Genes: (ICY_RS07360 and (ICY_RS21100 or ICY_RS22560 or ICY_RS03645)) or ((ICY_RS16195 or WP_000440551.1) and unknown gene and ICY_RS02915 and unknown genes and ICY_RS06935)